Cysteine Metabolism in an organism or community that the file does not name
Subsystem of bg11-EX_photon_e127.48-EX_fe2_e6.61eminus05-EX_fe3_e6.02eminus05-wt_28h_mv_30Context_Model (extrevaro/e-merlin), a genome-scale metabolic model of an organism or community that the file does not name. It holds 6 reactions and 7 genes.
The model file names no subsystems; reactions are grouped by the subsystem or pathway that their identifiers have in BiGG, VMH, KEGG or MetaCyc, so a group may be only a fragment of its pathway.

1. Adenylyl-sulfate kinase (ADSK), EC 2.7.1.25
   ATP C10H12N5O13P3 + Adenosine 5'-phosphosulfate -> ADP C10H12N5O10P2 + H+ + 3'-Phosphoadenylyl sulfate  (cytosol)
   Genes: SGL_RS03840

2. Phosphoadenylyl-sulfate reductase (thioredoxin) (PAPSR), EC 1.8.4.8
   3'-Phosphoadenylyl sulfate + Reduced thioredoxin -> 2 H+ + Adenosine 3',5'-bisphosphate + Sulfite + Oxidized thioredoxin  (cytosol)
   Genes: SGL_RS03060

3. 3',5'-bisphosphate nucleotidase (BPNT), EC 3.1.3.7, 3.1.3.97
   H2O + Adenosine 3',5'-bisphosphate -> Phosphate + AMP C10H12N5O7P  (cytosol)
   Genes: SGL_RS16880

4. Serine O-acetyltransferase (SERAT), EC 2.3.1.30
   Acetyl-CoA + L-Serine -> CoA + O-Acetyl-L-serine  (cytosol)
   Genes: SGL_RS10115

5. Cysteine synthase (CYSS), EC 2.5.1.47, 2.5.1.65
   O-Acetyl-L-serine + Hydrogen sulfide -> H+ + Acetate + L-Cysteine  (cytosol)
   Genes: SGL_RS02310 or SGL_RS06370

6. Cysteine transaminase (CYSTA), EC 2.6.1.1, 2.6.1.3
   2-Oxoglutarate + L-Cysteine <-> L-Glutamate + Mercaptopyruvate  (cytosol)
   Genes: SGL_RS13785

Genes: SGL_RS03840, SGL_RS13785, SGL_RS02310, SGL_RS06370, SGL_RS03060, SGL_RS10115, SGL_RS16880